Peptide metabolism in Enterococcus faecalis Com 2
Subsystem of AGORA2 Enterococcus faecalis Com 2, a genome-scale metabolic model of Enterococcus faecalis Com 2, version 2.01. It holds 18 reactions and 2 genes.

1. Hydrolysis of L-alanyl-L-aspartate, EC 3.4.11.23
   L-alanyl-L-aspartate + H2O <=> L-alanine + L-aspartate  (cytosol)
   Genes: UE5_RS13705 or UE5_RS08410
   MetaNetX MNXR63966

2. Hydrolysis of L-alanyl-L-glutamine, EC 3.4.11.23
   L-alanyl-L-glutamine + H2O <=> L-alanine + L-glutamine  (cytosol)
   Genes: UE5_RS13705 or UE5_RS08410
   MetaNetX MNXR63967

3. Hydrolysis of L-alanyl-L-glutamate, EC 3.4.11.23
   L-alanyl-L-glutamate + H2O <=> L-alanine + L-glutamate  (cytosol)
   Genes: UE5_RS13705 or UE5_RS08410
   MetaNetX MNXR46338

4. Hydrolysis of L-alanylglycine, EC 3.4.11.23
   L-alanylglycine + H2O <=> L-alanine + Glycine  (cytosol)
   Genes: UE5_RS13705 or UE5_RS08410
   MetaNetX MNXR63968

5. Hydrolysis of L-alanyl-L-histidine, EC 3.4.11.23
   L-alanyl-L-histidine + H2O <=> L-alanine + L-histidine  (cytosol)
   Genes: UE5_RS13705 or UE5_RS08410
   MetaNetX MNXR63969

6. Hydrolysis of L-alanyl-L-leucine, EC 3.4.11.23
   L-alanyl-L-leucine + H2O <=> L-alanine + L-leucine  (cytosol)
   Genes: UE5_RS13705 or UE5_RS08410
   MetaNetX MNXR14387

7. Hydrolysis of L-alanyl-L-threonine, EC 3.4.11.23
   L-alanyl-L-threonine + H2O <=> L-alanine + L-threonine  (cytosol)
   Genes: UE5_RS13705 or UE5_RS08410
   MetaNetX MNXR80879

8. Hydrolysis of L-methionyl-L-alanine, EC 3.4.11.23
   H2O + L-methionyl-L-alanine <=> L-alanine + L-methionine  (cytosol)
   Genes: UE5_RS13705 or UE5_RS08410
   MetaNetX MNXR80876

9. Hydrolysis of Glycyl-L-methionine, EC 3.4.11.23
   Glycyl-L-methionine + H2O <=> Glycine + L-methionine  (cytosol)
   Genes: UE5_RS13705 or UE5_RS08410
   MetaNetX MNXR63965

10. Hydrolysis of Glycyl-L-asparagine, EC 3.4.11.23
   Glycyl-L-asparagine + H2O <=> L-asparagine + Glycine  (cytosol)
   Genes: UE5_RS13705 or UE5_RS08410
   MetaNetX MNXR63971

11. Hydrolysis of Glycyl-L-aspartate, EC 3.4.11.23
   Glycyl-L-aspartate + H2O <=> L-aspartate + Glycine  (cytosol)
   Genes: UE5_RS13705 or UE5_RS08410
   MetaNetX MNXR63975

12. Hydrolysis of Glycyl-L-glutamine, EC 3.4.11.23
   Glycyl-L-glutamine + H2O <=> L-glutamine + Glycine  (cytosol)
   Genes: UE5_RS13705 or UE5_RS08410
   MetaNetX MNXR63972

13. Hydrolysis of Glycyl-L-glutamate, EC 3.4.11.23
   Glycyl-L-glutamate + H2O <=> L-glutamate + Glycine  (cytosol)
   Genes: UE5_RS13705 or UE5_RS08410
   MetaNetX MNXR63973

14. Hydrolysis of Glycylleucine, EC 3.4.11.2
   Glycylleucine + H2O <=> Glycine + L-leucine  (cytosol)
   Genes: UE5_RS13705 or UE5_RS08410
   MetaNetX MNXR100349

15. Hydrolysis of Glycylphenylalanine, EC 3.4.11.2
   Glycylphenylalanine + H2O <=> Glycine + L-phenylalanine  (cytosol)
   Genes: UE5_RS13705 or UE5_RS08410
   MetaNetX MNXR100357

16. Hydrolysis of Prolylglycine, EC 3.4.13.18
   Glycylproline + H2O <=> Glycine + L-proline  (cytosol)
   Genes: UE5_RS13705 or UE5_RS08410
   MetaNetX MNXR100360

17. Hydrolysis of Glycyl-L-tyrosine, EC 3.4.11.23
   Glycyl-L-tyrosine + H2O <=> Glycine + L-tyrosine  (cytosol)
   Genes: UE5_RS13705 or UE5_RS08410
   MetaNetX MNXR29607

18. Gly-Cys aminopeptidase
   Gly-Cys + H2O => L-cysteine + Glycine  (cytosol)
   Genes: UE5_RS13705 or UE5_RS08410
   MetaNetX MNXR29604

Genes: UE5_RS13705, UE5_RS08410